Fusobacterium nucleatum subsp. vincentii 4_1_13 (gabrielatof/MCF7-Fn-MetabolicModel): Pentose and glucuronate interconversions
Organism: Fusobacterium nucleatum
3 reactions and 3 genes.

- D-ribulose 5-phosphate(2-) <=> D-Arabinose 5-phosphate in the cytoplasm. arabinose-5-phosphate isomerase (EC 5.3.1.13), encoded by 469606.3.peg.1315.
- L-Ribulose 5-phosphate <=> L-Xylulose 5-phosphate in the cytoplasm. L-ribulose-5-phosphate 3-epimerase, encoded by 469606.3.peg.1046.
- H2O + 2 NAD+ + UDPglucose <=> 3 H+ + 2 NADH + UDP-D-glucuronate in the cytoplasm. UDPglucoseNAD+ oxidoreductase, encoded by 469606.3.peg.859.